Organism: Rattus norvegicus
Category: Metabolite Pathway / Metabolic
Propagated by homology from SMP0020233

Reactions among these elements:
1. Dihydroxyacetone phosphate + NADH => Glycerol 3-phosphate + NAD; enzyme: Glycerol-3-phosphate dehydrogenase [NAD(+)], cytoplasmic
2. Tetracosanoyl-CoA   + Glycerol 3-phosphate => Coenzyme A + LysoPA(24:0/0:0); enzyme: Glycerol-3-phosphate acyltransferase (Gpat2)
3. LysoPA(24:0/0:0) + Myristoleoyl-CoA => Coenzyme A + PA(24:0/14:1(9Z)); enzyme: 1-Acyl-sn-glycerol-3-phosphate acyltransferase
4. PA(24:0/14:1(9Z)) + Water => DG(24:0/14:1(9Z)/0:0) + Phosphate; enzyme: Phosphatidate phosphatase
5. DG(24:0/14:1(9Z)/0:0) + Osbondoyl-CoA => TG(24:0/14:1(9Z)/22:5(4Z,7Z,10Z,13Z,16Z)) + Coenzyme A; enzyme: Diacylglycerol O-acyltransferase

Proteins:
Glycerol-3-phosphate dehydrogenase [NAD(+)], cytoplasmic (Gpd1, Q5I0F4)

Metabolites:
Coenzyme A; DG(24:0/14:1(9Z)/0:0); Dihydroxyacetone phosphate; Glycerol 3-phosphate; Hydrogen Ion; LysoPA(24:0/0:0); Myristoleoyl-CoA; NAD; NADH; Osbondoyl-CoA; PA(24:0/14:1(9Z)); Phosphate; Tetracosanoyl-CoA  ; TG(24:0/14:1(9Z)/22:5(4Z,7Z,10Z,13Z,16Z)); Water

Description:
A triglyceride (TG, triacylglycerol, TAG, or triacylglyceride) is an ester derived from glycerol and three fatty acids. Triglycerides are the main constituents of body fat in humans and other animals, as well as vegetable fat. They are also present in the blood to enable the bidirectional transference of adipose fat and blood glucose from the liver, and are a major component of human skin oils. (Wikipedia) De novo biosynthesis of triglycerides is also known as the phosphatidic acid pathway, and it is mainly associated with the liver and adipose tissue. All membrane-localized enzymes are coloured dark green in the image. First, dihydroxyacetone phosphate (or glycerone phosphate) from glycolysis is used by the cytosolic enzyme glycerol-3-phosphate dehydrogenase [NAD(+)] to synthesize sn-glycerol 3-phosphate. Second, the mitochondrial outer membrane enzyme glycerol-3-phosphate acyltransferase esterifies an acyl-group to the sn-1 position of sn-glycerol 3-phosphate to form 1-acyl-sn-glycerol 3-phosphate (lysophosphatidic acid or LPA). The next three steps are localized to the endoplasmic reticulum membrane. The enzyme 1-acyl-sn-glycerol-3-phosphate acyltransferase converts LPA into phosphatidic acid (1,2-diacyl-sn-glycerol 3-phosphate) by esterifying an acyl-group to the sn-2 position of the glycerol backbone. Next, magnesium-dependent phosphatidate phosphatase catalyzes the conversion of phosphatidic acid into diacylglycerol. Last, the enzyme diacylglycerol O-acyltransferase synthesizes triacylglycerol from diacylglycerol and a fatty acyl-CoA.

References:
PMID 15057822, PMID 22673903

Pathway: De Novo Triacylglycerol Biosynthesis TG(24:0/14:1(9Z)/22:5(4Z,7Z,10Z,13Z,16Z)) (SMP0170050)